One subsystem of Path2Models BMID000000142506, a genome-scale metabolic model of Neisseria meningitidis serogroup B (strain G2136): 2 reactions and 2 genes.
The model assigns no subsystems; reactions are grouped by the KEGG pathway of their KEGG reaction, so a group may be only a fragment of its pathway. Arrows are two-way because the pipeline did not curate directions.

reaction | equation | compartment | EC | gene rule | PMID
D-alanine:D-alanine ligase (ADP-forming) | H(+) + D-alanyl-D-alanine + ADP + phosphate <-> 2 D-alanine zwitterion + ATP | intracellular | 6.3.2.4 | NMBG2136_1677 | -
alanine racemase | D-alanine zwitterion <-> L-alanine zwitterion | intracellular | 5.1.1.1 | NMBG2136_1521 | -

Subsystem: D-Alanine metabolism